Pyruvate metabolism in Homo sapiens
Subsystem of Context-specific HBEC model from Recon3D via FASTCORE (MSBIDynamics/HMPV-Host-VBOF), a genome-scale metabolic model of Homo sapiens. It holds 26 reactions and 40 genes.

1. Hydroxyacylglutathione Hydrolase, Mitochondrial (GLYOXm), EC 3.1.2.6
   Water + (R)-S-Lactoylglutathionate -> Proton + (R)-Lactate + Reduced Glutathione  (mitochondrion)
   Genes: HAGH
   Evidence: PMID 15117945, 8550579

2. Lactaldehyde Dehydrogenase, Mitochondrial (LCADim), EC 1.2.1.3
   Water + Nicotinamide Adenine Dinucleotide + (S)-Lactaldehyde -> 2 Proton + Nicotinamide Adenine Dinucleotide - Reduced + (S)-Lactate  (mitochondrion)
   Genes: ALDH6A1 or ALDH5A1 or ALDH4A1 or ALDH18A1 or ALDH2 or ALDH5A1 or ALDH1B1 or ALDH4A1
   Evidence: PMID 15987839, 2296157, 6487654

3. L-Lactate Dehydrogenase (LDH_Lm), EC 1.1.1.27
   Nicotinamide Adenine Dinucleotide + (S)-Lactate <-> Proton + Nicotinamide Adenine Dinucleotide - Reduced + Pyruvate  (mitochondrion)
   Genes: LDHA or LDHB or LDHD
   Evidence: PMID 15987839, 9927705
   Note: This follows the convention of L-LACtm Also see LDL_D.

4. Pyruvate Carboxylase (PCm), EC 6.4.1.1
   Pyruvate + Adenosine Triphosphate + Bicarbonate -> Proton + Adenosine Diphosphate + Orthophosphate + Oxaloacetate  (mitochondrion)
   Genes: PC or PC
   Evidence: PMID 6548474
   Note: TV Metabolism at a glance

5. Malic Enzyme (NAD), Mitochondrial (ME1m), EC 1.1.1.40
   Nicotinamide Adenine Dinucleotide + (S)-Malate -> Nicotinamide Adenine Dinucleotide - Reduced + Carbon Dioxide + Pyruvate  (mitochondrion)
   Genes: ME2

6. Malic Enzyme (NADP) (ME2), EC 1.1.1.40
   Nicotinamide Adenine Dinucleotide Phosphate + (S)-Malate -> Pyruvate + Nicotinamide Adenine Dinucleotide Phosphate - Reduced + Carbon Dioxide  (cytoplasm)
   Genes: ME1
   Evidence: PMID 1993674

7. 2-Oxopropanal:NADP+ Oxidoreductase (r0055), EC 1.2.1.49
   Water + Nicotinamide Adenine Dinucleotide Phosphate + Methylglyoxal <-> 2 Proton + Pyruvate + Nicotinamide Adenine Dinucleotide Phosphate - Reduced  (cytoplasm)
   Evidence: PMID 20958, 4383524, 4391087, 6014, 7107625, 7107626, 7144586, 7763257, 7993370
   Note: IT added 2 protons (are there really 2 protons produced?)

8. Malic Enzyme (NADP), Mitochondrial (ME2m), EC 1.1.1.40
   Nicotinamide Adenine Dinucleotide Phosphate + (S)-Malate -> Nicotinamide Adenine Dinucleotide Phosphate - Reduced + Carbon Dioxide + Pyruvate  (mitochondrion)
   Genes: ME2 or ME3
   Evidence: PMID 1993674

9. Alcohol Dehydrogenase (D-1, 2-Propanediol) (ALCD21_D), EC 1.1.1.1
   Nicotinamide Adenine Dinucleotide + (R)-Propane-1,2-Diol -> Proton + Nicotinamide Adenine Dinucleotide - Reduced + (R)-Lactaldehyde  (cytoplasm)
   Genes: ADH4 or PTGR3 or ADH1B or ADH5 or ADH7 or (ADH1B and ADH1A) or ADH1A or ADH6 or ADHFE1 or (ADH1B and ADH1C) or (ADH1C and ADH1A) or PTGR3 or ADH1C
   Evidence: PMID 15987839, 2296157

10. Alcohol Dehydrogenase (D-Lactaldehyde) (ALCD22_D), EC 1.1.1.78
   Nicotinamide Adenine Dinucleotide + (R)-Lactaldehyde -> Proton + Nicotinamide Adenine Dinucleotide - Reduced + Methylglyoxal  (cytoplasm)
   Genes: ADH1C or ADHFE1 or (ADH1C and ADH1A) or ADH4 or ADH6 or PTGR3 or (ADH1B and ADH1A) or ADH5 or ADH1A or ADH1B or PTGR3 or ADH7 or (ADH1B and ADH1C)
   Evidence: PMID 15987839, 2296157

11. Aldose Reductase (Methylglyoxal) (ALR2), EC 1.1.1.21
   Proton + Nicotinamide Adenine Dinucleotide Phosphate - Reduced + Methylglyoxal -> Nicotinamide Adenine Dinucleotide Phosphate + Hydroxyacetone  (cytoplasm)
   Genes: AKR1A1 or AKR7A2 or AKR1A1 or AKR1B1
   Evidence: PMID 12071861, 1537826, 9823300

12. Aldose Reductase (Acetol) (ALR3), EC 1.1.1.21
   Proton + Nicotinamide Adenine Dinucleotide Phosphate - Reduced + Hydroxyacetone -> Nicotinamide Adenine Dinucleotide Phosphate + (S)-Propane-1,2-Diol  (cytoplasm)
   Genes: AKR1A1 or AKR7A2 or AKR1A1 or AKR1B1
   Evidence: PMID 12071861, 1537826, 9823300

13. Alcohol Dehydrogenase (L-1, 2-Propanediol) (ALCD21_L), EC 1.1.1.1
   Nicotinamide Adenine Dinucleotide + (S)-Propane-1,2-Diol -> Proton + Nicotinamide Adenine Dinucleotide - Reduced + (S)-Lactaldehyde  (cytoplasm)
   Genes: ADH6 or ADH1B or (ADH1B and ADH1A) or ADH5 or ADH1C or PTGR3 or ADHFE1 or ADH4 or ADH1A or (ADH1C and ADH1A) or PTGR3 or (ADH1B and ADH1C) or ADH7
   Evidence: PMID 15987839, 2296157

14. Alcohol Dehydrogenase (L-Lactaldehyde) (ALCD22_L), EC 1.1.1.21, 1.1.1.6, 1.1.1.78
   Nicotinamide Adenine Dinucleotide + (S)-Lactaldehyde -> Proton + Nicotinamide Adenine Dinucleotide - Reduced + Methylglyoxal  (cytoplasm)
   Genes: ADH1C or ADHFE1 or (ADH1C and ADH1A) or ADH4 or ADH6 or PTGR3 or (ADH1B and ADH1A) or ADH5 or ADH1A or ADH1B or PTGR3 or ADH7 or (ADH1B and ADH1C)
   Evidence: PMID 15987839, 2296157

15. D-Lactaldehyde:NAD+ 1-Oxidoreductase (LALDO2x), EC 1.1.1.21
   Proton + Nicotinamide Adenine Dinucleotide - Reduced + Methylglyoxal -> Nicotinamide Adenine Dinucleotide + (R)-Lactaldehyde  (cytoplasm)
   Genes: AKR7A2
   Evidence: PMID 12071861, 9823300

16. D-Lactaldehyde:NAD+ Oxidoreductase (Glutathione-Formylating) (LALDO), EC 1.1.1.1
   Nicotinamide Adenine Dinucleotide + (R)-Lactaldehyde + Reduced Glutathione <-> Proton + Nicotinamide Adenine Dinucleotide - Reduced + (R)-S-Lactoylglutathionate  (cytoplasm)
   Genes: ADH5
   Note: EC 1.2.1.1 NCD

17. Hydroxyacylglutathione Hydrolase (GLYOX), EC 3.1.2.6
   Water + (R)-S-Lactoylglutathionate -> Proton + Reduced Glutathione + (R)-Lactate  (cytoplasm)
   Genes: HAGH or HAGHL or HAGHL
   Evidence: PMID 15117945, 8550579

18. Lactoylglutathione Lyase (LGTHL), EC 4.4.1.5
   Methylglyoxal + Reduced Glutathione -> (R)-S-Lactoylglutathionate  (cytoplasm)
   Genes: GLO1
   Evidence: PMID 7684374, 8449929

19. (R)-Lactate:Ferricytochrome-C 2-Oxidoreductase (HMR_3859), EC 1.1.2.4
   2 Ferricytochrome C [mitochondrion] + (R)-Lactate [cytoplasm] -> 2 Proton [cytoplasm] + Pyruvate [cytoplasm] + 2 Ferrocytochrome C [mitochondrion]
   Genes: LDHD or CYB5D1
   KEGG R00197

20. Lactaldehyde Dehydrogenase (LCADi_D), EC 1.2.1.21
   Water + Nicotinamide Adenine Dinucleotide + (R)-Lactaldehyde -> 2 Proton + Nicotinamide Adenine Dinucleotide - Reduced + (R)-Lactate  (cytoplasm)
   Genes: ALDH3A1 or ALDH9A1 or ALDH1A2 or ALDH3A2 or ALDH3B2 or ALDH1A2 or ALDH3B1 or ALDH1A1 or ALDH1A2 or ALDH7A1 or ALDH1A3
   Evidence: PMID 15987839, 2296157, 6487654
   Note: JLR- added irreversible form of LCAD

21. Propane-1, 2-Diol:NAD+ 1-Oxidoreductase (PPDOx), EC 1.1.1.21
   Proton + Nicotinamide Adenine Dinucleotide - Reduced + (R)-Lactaldehyde -> Nicotinamide Adenine Dinucleotide + (R)-Propane-1,2-Diol  (cytoplasm)
   Genes: AKR7A2
   Evidence: PMID 12071861, 9823300

22. Propane-1, 2-Diol:NADP+ 1-Oxidoreductase (PPDOy), EC 1.1.1.21
   Proton + Nicotinamide Adenine Dinucleotide Phosphate - Reduced + (R)-Lactaldehyde -> Nicotinamide Adenine Dinucleotide Phosphate + (R)-Propane-1,2-Diol  (cytoplasm)
   Genes: AKR7A2 or AKR1B1 or AKR1A1 or AKR1A1
   Evidence: PMID 12071861, 1537826, 9823300

23. Glyoxylate Reductase (NADP+) (HMR_8501), EC 1.1.1.79, 1.1.1.81
   Proton + Nicotinamide Adenine Dinucleotide Phosphate - Reduced + Methylglyoxal -> Nicotinamide Adenine Dinucleotide Phosphate + (R)-Lactaldehyde  (cytoplasm)
   Genes: GRHPR

24. Lactaldehyde Dehydrogenase (LCADi), EC 1.2.1.21
   Water + Nicotinamide Adenine Dinucleotide + (S)-Lactaldehyde -> 2 Proton + Nicotinamide Adenine Dinucleotide - Reduced + (S)-Lactate  (cytoplasm)
   Genes: ALDH3A1 or ALDH9A1 or ALDH1A2 or ALDH3A2 or ALDH3B2 or ALDH1A2 or ALDH3B1 or ALDH1A1 or ALDH1A2 or ALDH7A1 or ALDH1A3
   Evidence: PMID 15987839, 2296157, 6487654
   Note: JLR- added irreversible form of LCAD

25. L-Lactate Dehydrogenase, Cytosolic/Mitochondrial (L_LACDcm), EC 3.7.1.3
   2 Ferricytochrome C [mitochondrion] + (S)-Lactate [cytoplasm] -> 2 Proton [cytoplasm] + Pyruvate [cytoplasm] + 2 Ferrocytochrome C [mitochondrion]
   Genes: CYB5D1
   Evidence: PMID 18831974
   Note: NCD/TDV. This reaction exists in yeast, but no evidence could be found this exists in humans. However, there may be intramitochondrial lactate dehydrogenase and lactate transport into mitochondria

26. Propane-1, 2-Diol:NAD+ 1-Oxidoreductase (HMR_3855), EC 1.1.1.21
   Proton + Nicotinamide Adenine Dinucleotide Phosphate - Reduced + (S)-Lactaldehyde -> Nicotinamide Adenine Dinucleotide Phosphate + (R)-Propane-1,2-Diol  (cytoplasm)
   Genes: AKR1B1 or AKR1B10
   KEGG R02577